Transport, extracellular in Mycobacterium tuberculosis H37Rv
Subsystem of Model Exported from COBRA Toolbox (HigherPlantsModelling/Frontiers-in-Plant-Science), a genome-scale metabolic model of Mycobacterium tuberculosis H37Rv. It holds 3 reactions.
The model file names no subsystems; reactions are grouped by the subsystem or pathway that their identifiers have in BiGG, VMH, KEGG or MetaCyc, so a group may be only a fragment of its pathway.

1. Transport of Dihydroxyacetone Phosphate (DHAPtr)
   DHAP [mitochondrion] <-> DHAP [unknownCompartment2]

2. Transport of Dihydroxyacetone Phosphate (DHAPtr_n)
   DHAP [mitochondrion] <-> DHAP [nucleus]

3. ATPase  cytosolic (ATPS), EC 3.6.1.15, 3.6.1.3, 3.6.1.5
   ATP + Sulfate -> APS + PPi  (cytoplasm)